AGORA2 Enterococcus faecalis B3196: Nucleotide interconversion
Organism: Enterococcus faecalis B3196
71 reactions and 37 genes.

- 2,3-cyclic UMP(1-) + H2O -> 3-UMP(2-) + H+ in the cytosol. 2,3-Cyclic UMP 3-nucleotidohydrolase (EC 3.1.4.16), encoded by SOY_RS16990 or SOY_RS04595.
- 2,3-Cyclic CMP + H2O -> 3-cmp + H+ in the cytosol. 2,3-Cyclic CMP 3-nucleotidohydrolase (EC 3.1.4.16), encoded by SOY_RS04595 or SOY_RS16990.
- 2,3-Cyclic AMP + H2O -> 3-AMP(2-) + H+ in the cytosol. 2,3-Cyclic AMP 3-nucleotidohydrolase (EC 3.1.4.16), encoded by SOY_RS16990 or SOY_RS04595.
- 2,3-Cyclic GMP + H2O -> 3-GMP + H+ in the cytosol. 2,3-Cyclic GMP 3-nucleotidohydrolase (EC 3.1.4.16), encoded by SOY_RS16990 or SOY_RS04595.
- AMP + ATP <-> 2 ADP in the cytosol. Adenylate Kinase (EC 2.7.4.3), encoded by 1157396.3.220_17.peg.
- AMP + triphosphate(5-) <-> ADP + Diphosphate in the cytosol. adenylate kinase (Inorganic triphosphate) (EC 2.7.4.3), encoded by SOY_RS05165.
- AMP + GTP <-> ADP + GDP in the cytosol. Adentylate Kinase (GTP) (EC 2.7.4.10, 2.7.4.4), encoded by 1157396.3.220_17.peg.
- ATP -> 3,5-cyclic AMP(1-) + Diphosphate in the cytosol. Adenylate Cyclase (EC 4.6.1.1), encoded by SOY_RS15850 or SOY_RS15850.
- ADPribose + H2O -> AMP + 2 H+ + alpha-D-Ribose 5-phosphate in the cytosol. ADPribose Diphosphatase (EC 3.6.1.13), encoded by SOY_RS15965.
- H2O + adenosine 3,5-bismonophosphate(4-) -> AMP + phosphate in the cytosol. 3, 5-Bisphosphate Nucleotidase (EC 3.1.3.7, 3.1.3.97), no gene assigned.
- ATP + Cytidine -> ADP + CMP + H+ in the cytosol. ATPcytidine 5-Phosphotransferase (EC 2.7.1.213, 2.7.1.48), encoded by SOY_RS07315.
- Cytidine + GTP -> CMP + GDP + H+ in the cytosol. cytidine kinase (GTP) (EC 2.7.1.213, 2.7.1.48), encoded by SOY_RS07315.
- ATP + CMP <-> ADP + CDP in the cytosol. Cytidylate Kinase (CMP) (EC 2.7.4.14, 2.7.4.25), encoded by SOY_RS10925.
- AMP + CTP <-> ADP + CDP in the cytosol. adenylate kinase (CTP), encoded by 1157396.3.220_17.peg.
- ATP + CDP <-> ADP + CTP in the cytosol. Nucleoside-Diphosphate Kinase (ATP:CDP) (EC 2.7.4.6), encoded by SOY_RS08325.
- CTP + Reduced thioredoxin -> dCTP + H2O + Oxidized thioredoxin in the cytosol. ribonucleoside-triphosphate reductase (CTP) (EC 1.17.4.2), encoded by SOY_RS16215.
- AMP + dCTP <-> ADP + dCDP in the cytosol. adenylate kinase (dCTP), encoded by 1157396.3.220_17.peg.
- ATP + dCMP <-> ADP + dCDP in the cytosol. Cytidylate Kinase (dCMP) (EC 2.7.4.13, 2.7.4.14, 2.7.4.25), encoded by SOY_RS10925.
- ATP + dCDP <-> ADP + dCTP in the cytosol. Nucleoside-Diphosphate Kinase (ATP:dCDP) (EC 2.7.4.6), encoded by SOY_RS08325.
- CDP + Reduced thioredoxin -> dCDP + H2O + Oxidized thioredoxin in the cytosol. Ribonucleoside-Diphosphate Reductase (CDP) (EC 1.17.4.1), encoded by SOY_RS20615 and (SOY_RS20625 or SOY_RS10660) and SOY_RS20620.
- ATP + Deoxyuridine -> ADP + dUMP + H+ in the cytosol. Deoxyuridine Kinase (ATP:Deoxyuridine) (EC 2.7.1.145, 2.7.1.21), encoded by SOY_RS15310.
- dUMP + 5,10-Methylenetetrahydrofolate -> 7,8-Dihydrofolate + dTMP in the cytosol. Thymidylate Synthase (EC 2.1.1.45), encoded by 1157396.3.1606_20.peg or 1157396.3.3246_20.peg.
- ATP + dTMP -> ADP + dTDP in the cytosol. DTMP Kinase (EC 2.7.4.12, 2.7.4.13, 2.7.4.9), encoded by SOY_RS16265.
- AMP + dTTP <-> ADP + dTDP in the cytosol. adenylate kinase (dTTP), encoded by 1157396.3.220_17.peg.
- ATP + dTDP <-> ADP + dTTP in the cytosol. Nucleoside-Diphosphate Kinase (ATP:dTDP) (EC 2.7.4.6), encoded by SOY_RS08325.
- Deoxyuridine + phosphate <-> 2-Deoxy-D-ribose 1-phosphate + uracil in the cytosol. Deoxyuridine Phosphorylase (EC 2.4.2.1, 2.4.2.2, 2.4.2.3, 2.4.2.4), encoded by (SOY_RS04980 or SOY_RS04975) or SOY_RS04925.
- H2O + Inosine -> Hypoxanthine + D-ribose in the cytosol. Inosine hydrolase (EC 3.2.2.8), encoded by SOY_RS12685.
- H2O + Hypoxanthine + NAD+ -> H+ + NADH + Xanthine in the cytosol. hypoxanthine dehydrogenase (EC 1.17.1.4), encoded by SOY_RS15380 or SOY_RS15380.
- phosphate + xanthosine <-> alpha-D-Ribose 1-phosphate + Xanthine in the cytosol. Purine-Nucleoside Phosphorylase (Xanthosine) (EC 2.4.2.-, 2.4.2.1), encoded by SOY_RS04980 or SOY_RS04975.
- Adenosine + phosphate <-> Adenine + alpha-D-Ribose 1-phosphate in the cytosol. Purine-Nucleoside Phosphorylase (Adenosine) (EC 2.4.2.1), encoded by SOY_RS04975 or SOY_RS04980.
- Adenine + H2O + H+ -> Hypoxanthine + Ammonium in the cytosol. adenine deaminase (EC 3.5.4.2), encoded by SOY_RS09350.
- ATP + GDP <-> ADP + GTP in the cytosol. Nucleoside-Diphosphate Kinase (ATP:GDP) (EC 2.7.4.6), encoded by SOY_RS08325.
- ATP + UDP <-> ADP + UTP in the cytosol. Nucleoside-Diphosphate Kinase (ATP:UDP) (EC 2.7.4.6), encoded by 1157396.3.1087_16.peg.
- ATP + Ammonium + UTP -> ADP + CTP + 2 H+ + phosphate in the cytosol. CTP Synthase (NH3) (EC 6.3.4.2), encoded by SOY_RS08985.
- Cytidine + UTP -> CMP + H+ + UDP in the cytosol. UTPcytidine 5-phosphotransferase (EC 2.7.1.48), encoded by SOY_RS07315.
- Reduced thioredoxin + UTP -> dUTP + H2O + Oxidized thioredoxin in the cytosol. ribonucleoside-triphosphate reductase (UTP) (EC 1.17.4.2), encoded by SOY_RS16215.
- AMP + dUTP <-> ADP + dUDP in the cytosol. adenylate kinase (dUTP), encoded by 1157396.3.220_17.peg.
- ATP + dUDP <-> ADP + dUTP in the cytosol. Nucleoside-Diphosphate Kinase (ATP:dUDP) (EC 2.7.4.6), encoded by SOY_RS08325.
- AMP + UTP <-> ADP + UDP in the cytosol. Uridine triphosphate:AMP phosphotransferase (EC 2.7.4.10), encoded by 1157396.3.220_17.peg.
- AMP + H2O -> Adenosine + phosphate in the cytosol. 5-Nucleotidase (AMP) (EC 3.1.3.5), encoded by SOY_RS04595.
- ADP + Reduced thioredoxin -> dADP + H2O + Oxidized thioredoxin in the cytosol. Ribonucleoside-Diphosphate Reductase (ADP) (EC 1.17.4.1), encoded by SOY_RS20615 and SOY_RS20620 and (SOY_RS10660 or SOY_RS20625).
- AMP + dATP <-> ADP + dADP in the cytosol. adenylate kinase (dATP), encoded by 1157396.3.220_17.peg.
- dATP + GMP <-> dADP + GDP in the cytosol. guanylate kinase (GMPdATP) (EC 2.7.4.8), encoded by SOY_RS18490 or SOY_RS15500.
- ATP + dADP <-> ADP + dATP in the cytosol. Nucleoside-Diphosphate Kinase (ATP:dADP) (EC 2.7.4.6), encoded by SOY_RS08325.
- ATP + dAMP(2-) <-> ADP + dADP in the cytosol. ATP:AMP Phosphotransferase Ec:2.7.4.11, encoded by SOY_RS05165.
- GDP + Reduced thioredoxin -> dGDP + H2O + Oxidized thioredoxin in the cytosol. Ribonucleoside-Diphosphate Reductase (GDP) (EC 1.17.4.1), encoded by SOY_RS20620 and (SOY_RS20625 or SOY_RS10660) and SOY_RS20615.
- AMP + dGTP <-> ADP + dGDP in the cytosol. adenylate kinase (dGTP), encoded by 1157396.3.220_17.peg.
- ATP + dGMP <-> ADP + dGDP in the cytosol. Deoxyguanylate Kinase (dGMP:ATP) (EC 2.7.4.12, 2.7.4.13, 2.7.4.8), encoded by SOY_RS18490 or SOY_RS15500.
- ATP + dGDP <-> ADP + dGTP in the cytosol. Nucleoside-Diphosphate Kinase (ATP:dGDP) (EC 2.7.4.6), encoded by SOY_RS08325.
- Reduced thioredoxin + UDP -> dUDP + H2O + Oxidized thioredoxin in the cytosol. Ribonucleoside-Diphosphate Reductase (UDP) (EC 1.17.4.1), encoded by SOY_RS20620 and (SOY_RS20625 or SOY_RS10660) and SOY_RS20615.
- ATP + Reduced thioredoxin -> dATP + H2O + Oxidized thioredoxin in the cytosol. ribonucleoside-triphosphate reductase (ATP) (EC 1.17.4.2), encoded by SOY_RS16215.
- GTP + Reduced thioredoxin -> dGTP + H2O + Oxidized thioredoxin in the cytosol. ribonucleoside-triphosphate reductase (GTP) (EC 1.17.4.2), encoded by SOY_RS16215.
- ATP + H+ + sulfate -> 5-adenylyl sulfate(2-) + Diphosphate in the cytosol. Sulfate Adenylyltransferase (EC 2.7.7.4), encoded by 1157396.3.1368_11.peg.
- ATP + Thymidine -> ADP + dTMP + H+ in the cytosol. Thymidine Kinase (ATP:Thymidine) (EC 2.7.1.145, 2.7.1.21), encoded by SOY_RS15310.
- ATP + UMP -> ADP + UDP in the cytosol. uridylate kinase (UMP) (EC 2.7.4.22), encoded by 1157396.3.2324_15.peg.
- L-aspartate + GTP + IMP -> N6-(1,2-Dicarboxyethyl)-AMP + GDP + 2 H+ + phosphate in the cytosol. Adenylosuccinate Synthase (EC 6.3.4.4), encoded by 1157396.3.58.peg.
- Cytidine + ITP(3-) -> CMP + H+ + IDP(3-) in the cytosol. ITPcytidine 5-phosphotransferase (EC 2.7.4.14), encoded by SOY_RS10925.
- ATP + IDP(3-) <-> ADP + ITP(3-) in the cytosol. Nucleoside-Diphosphate Kinase (ATP:IDP) (EC 2.7.4.6), encoded by SOY_RS08325.
- 2-deoxyadenosine + H2O + H+ -> Deoxyinosine + Ammonium in the cytosol. Deoxyadenosine Deaminase (EC 3.5.4.4), encoded by SOY_RS04915.
- ATP + 2-deoxyadenosine -> ADP + dAMP(2-) + H+ in the cytosol. Deoxyadenosine Kinase (EC 2.7.1.145, 2.7.1.74, 2.7.1.76), encoded by SOY_RS06925 and SOY_RS06925.
- dAMP(2-) + H2O -> 2-deoxyadenosine + phosphate in the cytosol. 5-Nucleotidase (dAMP) (EC 3.1.3.5, 3.1.3.89), encoded by SOY_RS04595.
- ATP + GMP <-> ADP + GDP in the cytosol. Guanylate Kinase (GMP:ATP) (EC 2.7.4.8), encoded by SOY_RS18490 or SOY_RS15500.
- GMP + 2 H+ + NADPH -> IMP + NADP+ + Ammonium in the cytosol. GMP Reductase (EC 1.7.1.7), encoded by 1157396.3.2353.peg.
- H2O + IMP + NAD+ -> H+ + NADH + Xanthosine 5-phosphate in the cytosol. IMP Dehydrogenase (EC 1.1.1.205), encoded by 1157396.3.164_19.peg or 1157396.3.1948_19.peg.
- ATP + L-glutamine + H2O + Xanthosine 5-phosphate -> AMP + L-glutamate + GMP + 2 H+ + Diphosphate in the cytosol. GMP Synthase (EC 6.3.5.2), encoded by 1157396.3.4_17.peg.
- GMP + H2O -> Guanosine + phosphate in the cytosol. 5-Nucleotidase (GMP) (EC 3.1.3.5), encoded by SOY_RS04595.
- Guanosine + H2O -> Guanine + D-ribose in the cytosol. Guanosine ribohydrolase (EC 3.2.2.1), encoded by SOY_RS12685.
- H2O + Xanthosine 5-phosphate -> phosphate + xanthosine in the cytosol. 5-Nucleotidase (XMP) (EC 3.1.3.5), encoded by SOY_RS04595.
- H2O + xanthosine -> D-ribose + Xanthine in the cytosol. Xanthosine hydrolase (EC 3.2.2.8), encoded by SOY_RS12685.
- dGMP + H2O -> Deoxyguanosine + phosphate in the cytosol. 5-Nucleotidase (dGMP) (EC 3.1.3.5, 3.1.3.89), encoded by SOY_RS04595.
- ATP + Deoxyguanosine -> ADP + dGMP + H+ in the cytosol. ATP:Deoxyguanosine 5-Phosphotransferase (EC 2.7.1.113), encoded by SOY_RS06925 and SOY_RS06925.

Genes: SOY_RS16990, SOY_RS04595, SOY_RS09350, 1157396.3.220_17.peg, SOY_RS05165, SOY_RS15850, SOY_RS15965, 1157396.3.58.peg, SOY_RS08985, SOY_RS07315, SOY_RS10925, SOY_RS04915, SOY_RS06925, SOY_RS18490, SOY_RS15500, SOY_RS16265, SOY_RS15310, SOY_RS04980, SOY_RS04975, SOY_RS04925, 1157396.3.2353.peg, 1157396.3.4_17.peg, SOY_RS12685, SOY_RS15380, 1157396.3.164_19.peg, 1157396.3.1948_19.peg, SOY_RS08325, 1157396.3.1087_16.peg, SOY_RS20615, SOY_RS20620, SOY_RS10660, SOY_RS20625, SOY_RS16215, 1157396.3.1368_11.peg, 1157396.3.1606_20.peg, 1157396.3.3246_20.peg, 1157396.3.2324_15.peg